Methane metabolism in Gardnerella vaginalis
Subsystem of 2702.498 (emmamglass/bacterialvaginosis_interactions), a genome-scale metabolic model of Gardnerella vaginalis. It holds 3 reactions and 3 genes.
The model file names no subsystems; reactions are grouped by the subsystem or pathway that their identifiers have in BiGG, VMH, KEGG or MetaCyc, so a group may be only a fragment of its pathway.
Identifiers like cthm:CFE_0172 are KEGG genes, often of other species, which seem to stand in for this genome's matching genes.

1. carbon-monoxide,water:ferredoxin oxidoreductase, EC 1.2.7.4
   Reducedferredoxin + CO2 + 3 H+ ⇌ CO + Oxidizedferredoxin + H2O  (cytosol)
   Genes: cthm:CFE_0172

2. 5,10-methylenetetrahydromethanopterin:glycine hydroxymethyltransferase, EC 2.1.2.-, 2.1.2.1
   H4MPT + L-Serine ⇌ 5,10-Methylenetetrahydromethanopterin + H2O + Glycine  (cytosol)
   Genes: emt:CPZ25_004365

3. Fructose-Bisphosphate Aldolase, Putative, EC 4.1.2.13
   Glycerone-phosphate + Glyceraldehyde3-phosphate ⇌ D-fructose-1,6-bisphosphate  (cytosol)
   Genes: gva:HMPREF0424_0114

Genes: cthm:CFE_0172, emt:CPZ25_004365, gva:HMPREF0424_0114